Starch and sucrose metabolism in Lactobacillus acidophilus
Subsystem of Lactobacillus acidophilus CIRM-BIA 442 (Tjmoutinho/Lactobacillus), a genome-scale metabolic model of Lactobacillus acidophilus. It holds 12 reactions and 12 genes.
The model file names no subsystems; reactions are grouped by the subsystem or pathway that their identifiers have in BiGG, VMH, KEGG or MetaCyc, so a group may be only a fragment of its pathway.

reaction | equation | compartment | EC | gene rule | PMID
rxn01966_c: alpha,alpha-Trehalose:orthophosphate beta-D-glucosyltransferase | Phosphate + TRHL ⇌ D-Glucose + beta-D-Glucose 1-phosphate | cytosol | 2.4.1.64 | 1226677_._3_._peg_._1802 | -
rxn01132_c: Maltose:phosphate 1-beta-D-glucosyltransferase | Phosphate + Maltose ⇌ D-Glucose + beta-D-Glucose 1-phosphate | cytosol | 2.4.1.8 | 1226677_._3_._peg_._1802 | -
rxn00606_c: alpha,alpha-Trehalose-6-phosphate phosphoglucohydrolase | H2O + Trehalose 6-phosphate ⇌ D-Glucose + D-glucose-6-phosphate | cytosol | 3.2.1.122, 3.2.1.93 | 1226677_._3_._peg_._987 | -
rxn05746_c: Maltodextrin glucosidase (maltotriose) | H2O + Amylotriose ⇌ D-Glucose + Maltose | cytosol | 2.4.1.8, 3.2.1.20 | 1226677_._3_._peg_._1804 | -
rxn00022_c: maltose glucohydrolase | H2O + Maltose → 2 D-Glucose | cytosol | 3.2.1.20 | 1226677_._3_._peg_._1804 or 1226677_._3_._peg_._163 | -
rxn01967_c: beta-D-Glucose 1-phosphate 1,6-phosphomutase | beta-D-Glucose 1-phosphate ⇌ beta-D-Glucose 6-phosphate | cytosol | 5.4.2.6 | 1226677_._3_._peg_._1801 or 1226677_._3_._peg_._1801 | -
rxn00020_c: cellobiose glucohydrolase | H2O + CELB → 2 beta-D-Glucose | cytosol | 3.2.1.21 | 1226677_._3_._peg_._867 | -
rxn00607_c: Maltose-6'-phosphate 6-phosphoglucohydrolase | H2O + maltose-6-phosphate → D-Glucose + D-glucose-6-phosphate | cytosol | 3.2.1.122 | 1226677_._3_._peg_._1630 | -
rxn00222_c: cellobiose glucohydrolase | H2O + CELB → 2 D-Glucose | cytosol | 3.2.1.21, 3.2.1.74 | 1226677_._3_._peg_._867 | -
rxn00577_c: sucrose:phosphate alpha-D-glucosyltransferase | Phosphate + Sucrose ⇌ D-Fructose + Glucose-1-phosphate | cytosol | 2.4.1.7 | 1226677_._3_._peg_._1388 or 1226677_._3_._peg_._503 | -
rxn00695_c: ATP:alpha-D-glucose-1-phosphate adenylyltransferase | ATP + Glucose-1-phosphate ⇌ PPi + ADPglucose | cytosol | 2.7.7.27 | 1226677_._3_._peg_._670 and 1226677_._3_._peg_._671 | -
rxn01215_c: 3-phospho-D-glyceroyl-phosphate:alpha-D-glucose-1-phosphate 6-phosphotransferase | H+ + Glucose-1-phosphate + 1,3-Bisphospho-D-glycerate ⇌ 3-Phosphoglycerate + alpha-D-glucose-1,6-biphosphate | cytosol | 2.7.1.106 | 1226677_._3_._peg_._932 | -